# Phosphatidylethanolamine Biosynthesis PE(22:2(13Z,16Z)/16:0) (SMP0167061, PW168730)

Organism: Rattus norvegicus
Category: Metabolite Pathway / Metabolic
Propagated by homology from SMP0015696

## Summary
Phosphatidylethanolamines (PE) are a class of phospholipids that incorporate a phosphoric acid headgroup into a diacylglycerol backbone. They are the second most abundant phospholipid in eukaryotic cell membranes, and contrary to phosphatidylcholine, it is concentrated with phosphatidylserine in the cell membrane's inner leaflet. In Homo sapiens, there exist two phosphatidylethanolamine biosynthesis pathways. In the visualization, all enzymes that are dark green in colour are membrane-localized. The first pathway synthesizes phosphatidylethanolamine from ethanolamine via the Kennedy pathway. First, the cytosol-localized enzyme choline/ethanolamine kinase catalyzes the conversion of choline into phosphocholine. Second, choline-phosphate cytidylyltransferase, localized to the endoplasmic reticulum membrane, catalyzes the conversion of phosphocholine to CDP-choline. Last, choline/ethanolaminephosphotransferase catalyzes phosphatidylcholine biosynthesis from CDP-choline. It requires either magnesium or manganese ions as cofactors. Phosphatidylethanolamine is also synthesized from phosphatidylserine at the mitochondrial inner membrane by phosphatidylserine decarboxylase. Phosphatidylserine, itself, is synthesized using a base-exchange reaction with phosphatidylcholine. This reaction is catalyzed by phosphatidylserine synthase which is located in the endoplasmic reticulum membrane.

## Proteins
Choline/ethanolamine kinase; Choline-phosphate cytidylyltransferase B; PhosphatidylSerine SYnthase; Choline/EthanolaminePhosphoTransferase

## Genes in the diagram
Etnk2, Pcyt1b, Ptdss1, Pisd, Selenoi

## Metabolites
Adenosine diphosphate; Adenosine triphosphate; Carbon dioxide; CDP-ethanolamine; Choline; Cytidine monophosphate; Cytidine triphosphate; DG(22:2(13Z,16Z)/16:0/0:0); Ethanolamine; Hydrogen Ion; L-Serine; O-Phosphoethanolamine; PC(22:2(13Z,16Z)/16:0); PE(22:2(13Z,16Z)/16:0); Phosphatidylcholine; PS(22:2(13Z,16Z)/16:0); Pyrophosphate

## Reactions among these elements
1. Ethanolamine + Adenosine triphosphate => O-Phosphoethanolamine + Adenosine diphosphate + Hydrogen Ion; catalyst: Choline/ethanolamine kinase (Chka)
2. CDP-ethanolamine + DG(22:2(13Z,16Z)/16:0/0:0) => Cytidine monophosphate + PE(22:2(13Z,16Z)/16:0); catalyst: Choline/ethanolaminephosphotransferase
3. PC(22:2(13Z,16Z)/16:0) + L-Serine => Choline + PS(22:2(13Z,16Z)/16:0); catalyst: Phosphatidylserine synthase
4. PS(22:2(13Z,16Z)/16:0) => PE(22:2(13Z,16Z)/16:0) + Carbon dioxide; catalyst: Phosphatidylserine decarboxylase

## References
PMID 15057822, PMID 15632090, PMID 22673903